Cardiolipin Biosynthesis CL(13:0/24:0/a-25:0/a-25:0) (SMP0270391)

Organism: Mus musculus
Category: Metabolite Pathway / Metabolic

Summary:
Cardiolipin (CL) is an important component of the inner mitochondrial membrane where it constitutes about 20% of the total lipid composition. It is essential for the optimal function of numerous enzymes that are involved in mitochondrial energy metabolism (Wikipedia). Cardiolipin biosynthesis occurs mainly in the mitochondria, but there also exists an alternative synthesis route for CDP-diacylglycerol that takes place in the endoplasmic reticulum. This second route may supplement this pathway. All membrane-localized enzymes are coloured dark green in the image. First, dihydroxyacetone phosphate (or glycerone phosphate) from glycolysis is used by the cytosolic enzyme glycerol-3-phosphate dehydrogenase [NAD(+)] to synthesize sn-glycerol 3-phosphate. Second, the mitochondrial outer membrane enzyme glycerol-3-phosphate acyltransferase esterifies an acyl-group to the sn-1 position of sn-glycerol 3-phosphate to form 1-acyl-sn-glycerol 3-phosphate (lysophosphatidic acid or LPA). Third, the enzyme 1-acyl-sn-glycerol-3-phosphate acyltransferase converts LPA into phosphatidic acid (PA or 1,2-diacyl-sn-glycerol 3-phosphate) by esterifying an acyl-group to the sn-2 position of the glycerol backbone. PA is then transferred to the inner mitochondrial membrane to continue cardiolipin synthesis. Fourth, magnesium-dependent phosphatidate cytidylyltransferase catalyzes the conversion of PA into CDP-diacylglycerol. Fifth, CDP-diacylglycerol--glycerol-3-phosphate 3-phosphatidyltransferase synthesizes phosphatidylglycerophosphate (PGP). Sixth, phosphatidylglycerophosphatase and protein-tyrosine phosphatase dephosphorylates PGP to form phosphatidylglycerol (PG). Last, cardiolipin synthase catalyzes the synthesis of cardiolipin by transferring a phosphatidyl group from a second CDP-diacylglycerol to PG. It requires a divalent metal cation cofactor.

References:
PMID 3027100, PMID 3755721, PMID 3015943, PMID 1721057, PMID 16682971, PMID 16141072